AGORA 1.03 Fusobacterium nucleatum subsp. animalis 3_1_33, a genome-scale metabolic model of Fusobacterium nucleatum subsp. animalis 3_1_33: subsystems with one or two reactions

- D-ribulose 5-phosphate(2-) ⇌ D-Arabinose 5-phosphate in the cytosol. arabinose-5-phosphate isomerase (EC 5.3.1.13), encoded by 469603.3.peg.947.
- L-Ribulose 5-phosphate ⇌ L-Xylulose 5-phosphate in the cytosol. L-ribulose-5-phosphate 3-epimerase, encoded by 469603.3.peg.622.
Subsystem: Pentose and glucuronate interconversions

- L-allysine → H2O + H+ + 1-piperideine-6-carboxylate in the cytosol. 2-Aminoadipate 6-semialdehyde (EC 1.2.1.31, 1.4.1.18), no gene assigned.
Subsystem: Tropane, piperidine and pyridine alkaloid biosynthesis

- methanol + NAD+ ⇌ formaldehyde + H+ + NADH in the cytosol. Alcohol Dehydrogenase (Methanol) (EC 1.1.1.244), no gene assigned.
- CO2 + H2O ⇌ H+ + Bicarbonate in the cytosol. Carboxylic Acid Dissociation, no gene assigned.
Subsystem: Miscellaneous

- formaldehyde + H2O + NAD+ → Formate + 2 H+ + NADH in the cytosol. aldehyde dehydrogenase (formaldehyde, NAD) (EC 1.2.1.46), no gene assigned.
Subsystem: Methane metabolism

- L-glutamate(1-) + 3-oxopropanoate → 2-Oxoglutarate + beta-alanine in the cytosol. 3-Aminopropanoate:2-oxoglutarate aminotransferase, irreversible, no gene assigned.
Subsystem: beta-Alanine metabolism

- L-cysteinylglycine + H2O → L-cysteine + Glycine in the cytosol. Alanyl Aminopeptidase (Cys-Gly) (EC 3.4.11.1, 3.4.11.2, 3.4.11.23), encoded by 469603.3.peg.1005 or 469603.3.peg.1863 or 469603.3.peg.271 or 469603.3.peg.290.
Subsystem: Glutathione metabolism

- Carbamate + 2 H+ ⇌ CO2 + Ammonium in the cytosol. carbamate hydro-lyase, no gene assigned.
Subsystem: Nitrogen metabolism

- 2-Carboxy-2,5-dihydro-5-oxofuran-2-acetate + H+ → 5-Oxo-4,5-dihydrofuran-2-acetate + CO2 in the cytosol. 4-carboxymuconolactone decarboxylase (EC 4.1.1.44), encoded by 469603.3.peg.1268.
Subsystem: Benzoate degradation

- L-Glutamate 5-semialdehyde → 1-Pyrroline-5-carboxylate + H2O + H+ in the cytosol. L-Glutamate 5-Semialdehyde Dehydratase (Spontaneous), no gene assigned.
- H+ + Ornithine → CO2 + Putrescine in the cytosol. Ornithine Decarboxylase (EC 4.1.1.17), encoded by 469603.3.peg.861.
Subsystem: Urea cycle

- L-Glutamyl-tRNA(Glu) + H+ + NADPH → L-Glutamate 1-semialdehyde + NADP+ + tRNA (Glu) in the cytosol. glutamyl-tRNA reductase (EC 1.2.1.70), encoded by 469603.3.peg.586.
- ATP + L-glutamate(1-) + tRNA (Glu) → AMP + L-Glutamyl-tRNA(Glu) + Diphosphate in the cytosol. Glutamyl-tRNA synthetase (EC 6.1.1, 6.1.1.17, 6.1.1.24), encoded by 469603.3.peg.1246.
Subsystem: tRNA Charging

- GTP + H2O → 7,8-dihydroneopterin 3-triphosphate(4-) + Formate + H+ in the cytosol. GTP Cyclohydrolase I (EC 3.5.4.16), encoded by 469603.3.peg.1420.
Subsystem: Tetrahydrobiopterin metabolism

- myo-inositol + NAD+ → 2-Inosose + H+ + NADH in the cytosol. inositol 2 dehydrogenase (EC 1.1.1.18), encoded by 469603.3.peg.1055.
Subsystem: Inositol phosphate metabolism

- acetaldehyde + CO2 → H+ + 3-oxopropanoate in the cytosol. 3-oxopropanoate synthase, no gene assigned.
Subsystem: Chloroalkane and chloroalkene degradation

- 2-Methylnaphthalene + Fumarate → Naphthyl-2-methyl-succinic acid in the cytosol. Spore photoproduct lyase (EC 4.1.99.-), encoded by 469603.3.peg.952 and 469603.3.peg.953.
Subsystem: Naphthalene degradation

- H+ + Oxaloacetate → CO2 + pyruvate in the cytosol. Oxaloacetate Decarboxylase (EC 1.1.1.38, 1.1.1.40, 4.1.1.3), encoded by 469603.3.peg.2035.
- ATP + D-glycerate → 3-Phospho-D-glycerate + ADP + H+ in the cytosol. ATP:(R)-Glycerate 3-Phosphotransferase Ec:2.7.1.31, no gene assigned.
Subsystem: Unassigned

- H2O + Diphosphate → H+ + 2 phosphate in the cytosol. Inorganic Diphosphatase (EC 3.6.1.1), encoded by 469603.3.peg.1152.
Subsystem: Oxidative phosphorylation

- 5-Hydroxyisourate + H2O ⇌ (R)-Allantoin + CO2 in the cytosol. RE3351C, no gene assigned.
- H2O + Peptide-L-methionine + Oxidized thioredoxin ⇌ Peptide-L-methionine (R)-S-oxide + Reduced thioredoxin in the cytosol. Peptide-methionine thioredoxin-disulfide S-oxidoreductase, encoded by 469603.3.peg.1959 or 469603.3.peg.739.
Subsystem: Others

- Isochorismate → pyruvate + Salicylic acid, o-Hydroxybenzoic acid in the cytosol. Isochorismate pyruvate-lyase (salicylate-forming), encoded by 469603.3.peg.952 and 469603.3.peg.953.
Subsystem: Biosynthesis of siderophore group nonribosomal peptides

- dTDP-glucose(2-) → dTDP-4-dehydro-6-deoxy-alpha-D-glucose(2-) + H2O in the cytosol. DTDPglucose 4, 6-Dehydratase (EC 4.2.1.46), encoded by 469603.3.peg.1043 and 469603.3.peg.1044.
Subsystem: Nucleotide sugar metabolism

- Hydrogen peroxide + Reduced thioredoxin → 2 H2O + Oxidized thioredoxin in the cytosol. hydrogen peroxide reductase (thioredoxin) (EC 1.11.1.15, 1.11.1.16), encoded by 469603.3.peg.1395 and 469603.3.peg.2089.
Subsystem: ROS detoxification

- H+ + NADPH + Oxidized thioredoxin ⇌ NADP+ + Reduced thioredoxin in the cytosol. Thioredoxin reductase (EC 1.8.1.9), encoded by 469603.3.peg.655.
Subsystem: Sulfur metabolism

- 2-Oxoglutarate + L-tyrosine ⇌ 3-(4-hydroxyphenyl)pyruvate + L-glutamate(1-) in the cytosol. Tyrosine Transaminase (EC 2.6.1.1, 2.6.1.5, 2.6.1.57), encoded by 469603.3.peg.399.
Subsystem: Tyrosine metabolism